# Cardiolipin Biosynthesis CL(13:0/i-15:0/a-21:0/i-24:0) (SMP0272289)

Organism: Mus musculus
Category: Metabolite Pathway / Metabolic

## Summary
Cardiolipin (CL) is an important component of the inner mitochondrial membrane where it constitutes about 20% of the total lipid composition. It is essential for the optimal function of numerous enzymes that are involved in mitochondrial energy metabolism (Wikipedia). Cardiolipin biosynthesis occurs mainly in the mitochondria, but there also exists an alternative synthesis route for CDP-diacylglycerol that takes place in the endoplasmic reticulum. This second route may supplement this pathway. All membrane-localized enzymes are coloured dark green in the image. First, dihydroxyacetone phosphate (or glycerone phosphate) from glycolysis is used by the cytosolic enzyme glycerol-3-phosphate dehydrogenase [NAD(+)] to synthesize sn-glycerol 3-phosphate. Second, the mitochondrial outer membrane enzyme glycerol-3-phosphate acyltransferase esterifies an acyl-group to the sn-1 position of sn-glycerol 3-phosphate to form 1-acyl-sn-glycerol 3-phosphate (lysophosphatidic acid or LPA). Third, the enzyme 1-acyl-sn-glycerol-3-phosphate acyltransferase converts LPA into phosphatidic acid (PA or 1,2-diacyl-sn-glycerol 3-phosphate) by esterifying an acyl-group to the sn-2 position of the glycerol backbone. PA is then transferred to the inner mitochondrial membrane to continue cardiolipin synthesis. Fourth, magnesium-dependent phosphatidate cytidylyltransferase catalyzes the conversion of PA into CDP-diacylglycerol. Fifth, CDP-diacylglycerol--glycerol-3-phosphate 3-phosphatidyltransferase synthesizes phosphatidylglycerophosphate (PGP). Sixth, phosphatidylglycerophosphatase and protein-tyrosine phosphatase dephosphorylates PGP to form phosphatidylglycerol (PG). Last, cardiolipin synthase catalyzes the synthesis of cardiolipin by transferring a phosphatidyl group from a second CDP-diacylglycerol to PG. It requires a divalent metal cation cofactor.

## References
PMID 3027100, PMID 3755721, PMID 3015943, PMID 1721057, PMID 16682971, PMID 16141072